Model Exported from COBRA Toolbox (emilpaulitz/PCM): Sulfur metabolism
Organism: an organism or community that the file does not name
4 reactions and 7 genes.

- Hydrosulfide + O-Acetyl-L-serine -> Acetate + Cysteine in the chloroplast. O3-acetyl-L-serine:hydrogen-sulfide 2-amino-2-carboxyethyltransferase; (EC 2.5.1.47), encoded by LOC120081312 or LOC120089862 or lcl_NC_052355.1_prot_XP_038891996.1_1942 or lcl_NC_052355.1_prot_XP_038891997.1_1943.
- Homoserine + Succinyl-CoA <-> CoA + 4 H+, proton + O-Succinyl-L-homoserine in the chloroplast. succinyl-CoA:L-homoserine O-succinyltransferase (EC 2.3.1.46), encoded by unknown gene.
- Adenosine 5-triphosphate + 3 H+, proton + Adenosine 5-phosphosulfate -> Adenosine 5-diphosphate + 3'-Phosphoadenylyl sulfate in the chloroplast. ATP:adenylylsulfate 3'-phosphotransferase (EC 2.7.1.25), encoded by LOC120089983 or lcl_NC_052359.1_prot_XP_038903366.1_1131. Imported from aragem model, gpr from Uniprot
- H2O, water + 3'-Phosphoadenylyl sulfate -> Orthophosphate + 4 H+, proton + Adenosine 5-phosphosulfate in the chloroplast. 3'-phospho-5'-adenylyl sulfate 3'-phosphohydrolase (EC 3.1.3.7), encoded by LOC120072626. Imported from aragem model, gpr from Uniprot

Genes: LOC120081312, LOC120089862, lcl_NC_052355.1_prot_XP_038891996.1_1942, lcl_NC_052355.1_prot_XP_038891997.1_1943, LOC120072626, LOC120089983, lcl_NC_052359.1_prot_XP_038903366.1_1131